Cardiolipin Biosynthesis CL(15:0/16:0/24:0/25:0) (SMP0279165)

Organism: Mus musculus
Category: Metabolite Pathway / Metabolic

Summary
Cardiolipin (CL) is an important component of the inner mitochondrial membrane where it constitutes about 20% of the total lipid composition. It is essential for the optimal function of numerous enzymes that are involved in mitochondrial energy metabolism (Wikipedia). Cardiolipin biosynthesis occurs mainly in the mitochondria, but there also exists an alternative synthesis route for CDP-diacylglycerol that takes place in the endoplasmic reticulum. This second route may supplement this pathway. All membrane-localized enzymes are coloured dark green in the image. First, dihydroxyacetone phosphate (or glycerone phosphate) from glycolysis is used by the cytosolic enzyme glycerol-3-phosphate dehydrogenase [NAD(+)] to synthesize sn-glycerol 3-phosphate. Second, the mitochondrial outer membrane enzyme glycerol-3-phosphate acyltransferase esterifies an acyl-group to the sn-1 position of sn-glycerol 3-phosphate to form 1-acyl-sn-glycerol 3-phosphate (lysophosphatidic acid or LPA). Third, the enzyme 1-acyl-sn-glycerol-3-phosphate acyltransferase converts LPA into phosphatidic acid (PA or 1,2-diacyl-sn-glycerol 3-phosphate) by esterifying an acyl-group to the sn-2 position of the glycerol backbone. PA is then transferred to the inner mitochondrial membrane to continue cardiolipin synthesis. Fourth, magnesium-dependent phosphatidate cytidylyltransferase catalyzes the conversion of PA into CDP-diacylglycerol. Fifth, CDP-diacylglycerol--glycerol-3-phosphate 3-phosphatidyltransferase synthesizes phosphatidylglycerophosphate (PGP). Sixth, phosphatidylglycerophosphatase and protein-tyrosine phosphatase dephosphorylates PGP to form phosphatidylglycerol (PG). Last, cardiolipin synthase catalyzes the synthesis of cardiolipin by transferring a phosphatidyl group from a second CDP-diacylglycerol to PG. It requires a divalent metal cation cofactor.

References
PMID 3027100, PMID 3755721, PMID 3015943, PMID 1721057, PMID 16682971, PMID 16141072